AGORA2 Campylobacter jejuni subsp jejuni H22082: Purine catabolism
Organism: Campylobacter jejuni subsp jejuni H22082
11 reactions and 7 genes.

1. 5aizc decarboxylase, EC 4.1.1.21
   5-amino-1-(5-phospho-D-ribosyl)imidazole-4-carboxylate + proton -> 5-amino-1-(5-phospho-D-ribosyl)imidazole + Carbon dioxide  (cytosol)
   Genes: (unknown gene and CJJH22082_RS0101720) or CJJH22082_RS0101720
   MetaNetX MNXR81638

2. 5-Hydroxyisourate amidohydrolase
   5-Hydroxyisourate + Water <-> 5-Hydroxy-2-oxo-4-ureido-2,5-dihydro-1H-imidazole-5-carboxylate + proton  (cytosol)
   Genes: WP_002882219.1 or CJJH22082_RS0106560 or WP_002883361.1

3. adenosine hydrolase, EC 3.2.2.8
   Adenosine + Water -> Adenine + D-ribose  (cytosol)
   Genes: CJJH22082_RS0100480
   MetaNetX MNXR68287

4. Purine-Nucleoside Phosphorylase (Deoxyadenosine), EC 2.4.2.1
   2-deoxyadenosine + hydrogenphosphate <-> 2-Deoxy-D-ribose 1-phosphate + Adenine  (cytosol)
   Genes: WP_002853142.1
   Rhea 27745; KEGG R02557; MetaNetX MNXR103344

5. Purine-Nucleoside Phosphorylase (Deoxyguanosine), EC 2.4.2.1, 2.4.2.4
   Deoxyguanosine + hydrogenphosphate <-> 2-Deoxy-D-ribose 1-phosphate + Guanine  (cytosol)
   Genes: WP_002853142.1
   Rhea 27741; KEGG R01969; MetaNetX MNXR103346

6. Purine-Nucleoside Phosphorylase (Deoxyinosine), EC 2.4.2.1, 2.4.2.4
   Deoxyinosine + hydrogenphosphate <-> 2-Deoxy-D-ribose 1-phosphate + Hypoxanthine  (cytosol)
   Genes: WP_002853142.1
   Rhea 27753; KEGG R02748; MetaNetX MNXR103348

7. Purine-Nucleoside Phosphorylase (Inosine), EC 2.4.2.1, 2.4.2.15
   Inosine + hydrogenphosphate <-> Hypoxanthine + alpha-D-Ribose 1-phosphate  (cytosol)
   Genes: WP_002853142.1
   Rhea 27649; KEGG R01863; MetaNetX MNXR103347

8. Purine nucleoside:orthophosphate ribosyltransferase
   Nebularine + hydrogenphosphate <-> Purine + alpha-D-Ribose 1-phosphate  (cytosol)
   Genes: WP_002853142.1

9. Purine-Nucleoside Phosphorylase (Guanosine), EC 2.4.2.1, 2.4.2.15
   Guanosine + hydrogenphosphate <-> Guanine + alpha-D-Ribose 1-phosphate  (cytosol)
   Genes: WP_002853142.1
   Rhea 13236; KEGG R02147; MetaNetX MNXR103345

10. 5-Ureido-4-imidazole carboxylate hydrolase
   5-Ureido-4-imidazole carboxylate + Water + 2 proton <-> 4-Amino-5-imidazolecarboxylic acid + Carbon dioxide + Ammonium  (cytosol)
   Genes: CJJH22082_RS0105615

11. Ureidoglycine aminohydrolase, EC 3.5.3.26
   Water + Ureidoglycine <-> Ammonium + (-)-Ureidoglycolate  (cytosol)
   Genes: CJJH22082_RS0105615
   MetaNetX MNXR84385

Genes: CJJH22082_RS0101720, WP_002882219.1, CJJH22082_RS0106560, WP_002883361.1, CJJH22082_RS0100480, WP_002853142.1, CJJH22082_RS0105615